One subsystem of GCA_006742065.1 (dienerlab/2026_strain_course), a genome-scale metabolic model of an organism or community that the file does not name: 11 reactions and 12 genes.

- ATP + PRPP => PPi + H+ + Phosphoribosyl-ATP in the cytosol. 1-(5-phospho-D-ribosyl)-ATP:diphosphate phospho-alpha-D-ribosyl-transferase (EC 2.4.2.17), encoded by AP019716_1_1036.
- H2O + Phosphoribosyl-ATP => PPi + 2 H+ + Phosphoribosyl-AMP in the cytosol. Phosphoribosyl-ATP pyrophosphohydrolase (EC 3.6.1.31), no gene assigned.
- H2O + Phosphoribosyl-AMP <=> phosphoribosylformiminoaicar-phosphate in the cytosol. 1-(5-phospho-D-ribosyl)-AMP 1,6-hydrolase (EC 3.5.4.19), encoded by AP019716_1_1043.
- H+ + phosphoribosylformiminoaicar-phosphate <=> phosphoribulosylformimino-AICAR-phosphate in the cytosol. N-(5'-Phospho-D-ribosylformimino)-5-amino-1- (5''-phospho-D-ribosyl)-4-imidazolecarboxamide ketol-isomerase (EC 5.3.1.16), encoded by AP019716_1_1041.
- 2 H+ + L-Glutamate + D-erythro-imidazol-glycerol-phosphate + AICAR <=> L-Glutamine + phosphoribulosylformimino-AICAR-phosphate in the cytosol. Imidazole-glycerol-3-phosphate synthase (EC 4.3.2.10), encoded by AP019716_1_1040 and AP019716_1_1042.
- H2O + L-histidinol-phosphate => Phosphate + L-Histidinol in the cytosol. L-Histidinol-phosphate phosphohydrolase (EC 3.1.3.15), encoded by AP019716_1_2136 or AP019716_1_2138 or AP019716_1_2959.
- H2O + 2 NAD + L-Histidinol => 3 H+ + 2 NADH + L-Histidine in the cytosol. L-Histidinol:NAD+ oxidoreductase (EC 1.1.1.23), encoded by AP019716_1_1037.
- NAD + L-Histidinol <=> H+ + NADH + L-Histidinal in the cytosol. L-Histidinol:NAD+ oxidoreductase (EC 1.1.1.23), encoded by AP019716_1_1037.
- H2O + NAD + L-Histidinal => 2 H+ + NADH + L-Histidine in the cytosol. L-Histidinal:NAD+ oxidoreductase (EC 1.1.1.23), encoded by AP019716_1_1037.
- 2-Oxoglutarate + L-histidinol-phosphate <=> L-Glutamate + imidazole acetol-phosphate in the cytosol. 5-Amino-2-oxopentanoate:2-oxoglutarate aminotransferase (EC 2.6.1.9), encoded by AP019716_1_1038 or AP019716_1_1965.
- D-erythro-imidazol-glycerol-phosphate => H2O + imidazole acetol-phosphate in the cytosol. D-erythro-1-(Imidazol-4-yl)glycerol 3-phosphate hydro-lyase (EC 4.2.1.19), encoded by AP019716_1_1039.

Subsystem: L-histidine biosynthesis